Glutathione metabolism in Neisseria meningitidis serogroup B (strain G2136)
Subsystem of Path2Models BMID000000142506, a genome-scale metabolic model of Neisseria meningitidis serogroup B (strain G2136). It holds 14 reactions and 10 genes.
The model assigns no subsystems; reactions are grouped by the KEGG pathway of their KEGG reaction, so a group may be only a fragment of its pathway. Arrows are two-way because the pipeline did not curate directions.

1. 6-phospho-D-gluconate:NADP+ 2-oxidoreductase (decarboxylating), EC 1.1.1.-, 1.1.1.44
   CO(2) + D-ribulose 5-phosphate(2-) + NADPH <=> 6-phosphonatooxy-D-gluconate + NADP(+)  (intracellular)
   Genes: NMBG2136_0016
   KEGG R01528

2. D-glucose-6-phosphate:NADP+ 1-oxidoreductase, EC 1.1.1.49
   H(+) + 6-O-phosphono-D-glucono-1,5-lactone + NADPH <=> NADP(+) + beta-D-glucose 6-phosphate(2-)  (intracellular)
   Genes: NMBG2136_1290
   KEGG R00835, R02736

3. Isocitrate:NADP+ oxidoreductase (decarboxylating), EC 1.1.1.42
   CO(2) + 2-oxoglutarate + NADPH <=> NADP(+) + isocitrate(3-)  (intracellular)
   Genes: NMBG2136_0892
   KEGG R00267

4. S-adenosylmethioninamine:spermidine 3-aminopropyltransferase, EC 2.5.1.16, 2.5.1.22
   H(+) + 5'-S-methyl-5'-thioadenosine + spermine(4+) <=> spermidine(3+) + S-adenosylmethioninaminium  (intracellular)
   Genes: NMBG2136_0802
   KEGG R02869

5. S-adenosylmethioninamine:putrescine 3-aminopropyltransferase, EC 2.5.1.16
   H(+) + spermidine(3+) + 5'-S-methyl-5'-thioadenosine <=> putrescine + S-adenosylmethioninaminium  (intracellular)
   Genes: NMBG2136_0802
   KEGG R01920

6. S-adenosylmethioninamine:cadaverine 3-aminopropyltransferase, EC 2.5.1.16
   H(+) + 5'-S-methyl-5'-thioadenosine + aminopropylcadaverine <=> S-adenosylmethioninaminium + cadaverine  (intracellular)
   Genes: NMBG2136_0802
   KEGG R08359

7. (5-Glutamyl)-peptide:amino-acid 5-glutamyltransferase, EC 2.3.2.2
   H2O + R-S-Glutathione <=> H(+) + R-S-Cysteinylglycine + L-glutamate  (intracellular)
   Genes: NMBG2136_1006
   KEGG R03916

8. R04951, EC 3.4.11.1, 3.4.11.2, 3.4.11.23, 3.4.13.-
   H2O + R-S-Cysteinylglycine <=> S-alkyl-L-cysteine + glycine  (intracellular)
   Genes: NMBG2136_1307 or NMBG2136_1440
   KEGG R04951

9. gamma-L-glutamyl-L-cysteine:glycine ligase (ADP-forming), EC 6.3.2.3
   H(+) + glutathione + ADP + phosphate <=> glycine + ATP + L-gamma-glutamyl-L-cysteinate(1-)  (intracellular)
   Genes: NMBG2136_1430
   KEGG R00497

10. L-glutamate:L-cysteine gamma-ligase (ADP-forming), EC 6.3.2.2
   H(+) + L-gamma-glutamyl-L-cysteinate(1-) + ADP + phosphate <=> ATP + L-cysteine zwitterion + L-glutamate  (intracellular)
   Genes: NMBG2136_1152
   KEGG R00894

11. L-cysteinylglycine dipeptidase, EC 3.4.11.1, 3.4.11.2, 3.4.11.23, 3.4.13.-, 3.4.13.18, 3.4.13.3
   H2O + L-cysteinylglycine <=> glycine + L-cysteine zwitterion  (intracellular)
   Genes: NMBG2136_1307 or NMBG2136_1440
   KEGG R00899

12. glutathione gamma-glutamylaminopeptidase, EC 2.3.2.2, 3.4.11.4, 3.4.19.13
   H2O + glutathione <=> L-cysteinylglycine + L-glutamate  (intracellular)
   Genes: NMBG2136_1006
   KEGG R00494

13. glutathione:L-amino-acid 5-glutamyltransferase, EC 2.3.2.2
   H(+) + an L-amino acid + glutathione <=> 5-L-glutamyl amino acid + L-cysteinylglycine  (intracellular)
   Genes: NMBG2136_1006
   KEGG R01262

14. glutathione:hydrogen-peroxide oxidoreductase, EC 1.11.1.9
   hydrogen peroxide + 2 glutathione <=> glutathione disulfide(2-) + 2 H2O  (intracellular)
   Genes: NMBG2136_1502
   KEGG R00274

Genes: NMBG2136_0016, NMBG2136_1290, NMBG2136_0802, NMBG2136_1307, NMBG2136_1440, NMBG2136_1006, NMBG2136_1502, NMBG2136_0892, NMBG2136_1430, NMBG2136_1152